Transport, extracellular in an organism or community that the file does not name
Subsystem of L_acidophilus (behzadk/ParaGEM), a genome-scale metabolic model of an organism or community that the file does not name. It holds 33 reactions and 19 genes.
The model file names no subsystems; reactions are grouped by the subsystem or pathway that their identifiers have in BiGG, VMH, KEGG or MetaCyc, so a group may be only a fragment of its pathway.

1. Acetaldehyde reversible transport
   Acetaldehyde [extracellular space] <-> Acetaldehyde [cytosol]
   Genes: none (spontaneous)

2. Alpha ketoglutaratemalate transporter
   2-Oxoglutarate [cytosol] + L-Malate [extracellular space] <-> L-Malate [cytosol] + 2-Oxoglutarate [extracellular space]
   Genes: AAV42769_1

3. L arganine reversible transport via proton symport
   L-Arginine [extracellular space] + H+ [extracellular space] -> L-Arginine [cytosol] + H+ [cytosol]
   Genes: AAV42796_1

4. ARGtiDF
   L-Arginine [extracellular space] <-> L-Arginine [cytosol]
   Genes: AAV43700_1

5. Butyrate transport via proton symport, reversible
   Butyrate (n-C4:0) [extracellular space] + H+ [extracellular space] <-> Butyrate (n-C4:0) [cytosol] + H+ [cytosol]

6. Benzoate transport (diffusion)
   Benzoate [extracellular space] <-> Benzoate [cytosol]
   Genes: none (spontaneous)

7. CO2 transporter via diffusion
   CO2 [extracellular space] <-> CO2 [cytosol]
   Genes: none (spontaneous)

8. D lactate transport via proton symport
   H+ [extracellular space] + D-Lactate [extracellular space] <-> H+ [cytosol] + D-Lactate [cytosol]
   Genes: AAV43576_1

9. Deoxyribose transport via ABC system
   ATP [cytosol] + H2O [cytosol] + Deoxyribose [extracellular space] -> ADP [cytosol] + H+ [cytosol] + Phosphate [cytosol] + Deoxyribose [cytosol]

10. Ethanolamine transport via diffusion  extracellular
   Ethanolamine [extracellular space] <-> Ethanolamine [cytosol]

11. D-glucose transport in via proton symport
   D-Glucose [extracellular space] + H+ [extracellular space] -> D-Glucose [cytosol] + H+ [cytosol]
   Genes: AAV43270_1

12. Glyceraldehyde facilitated diffusion
   D-Glyceraldehyde [extracellular space] <-> D-Glyceraldehyde [cytosol]
   Genes: AAV43261_1

13. Glycerol transport via channel
   Glycerol [cytosol] <-> Glycerol [extracellular space]
   Genes: AAV43261_1 or AAV43411_1

14. Glycine reversible transport via proton symport
   Glycine [extracellular space] + H+ [extracellular space] <-> Glycine [cytosol] + H+ [cytosol]
   Genes: AAV43702_1 or AAV43703_1

15. Guanine reversible transport via proton symport
   Guanine [extracellular space] + H+ [extracellular space] -> Guanine [cytosol] + H+ [cytosol]
   Genes: AAV43747_1

16. H2O transport via diffusion
   H2O [extracellular space] <-> H2O [cytosol]
   Genes: none (spontaneous)

17. H2St
   Hydrogen sulfide [extracellular space] <-> Hydrogen sulfide [cytosol]
   Genes: none (spontaneous)

18. Hypoxanthine reversible transport via proton symport
   H+ [extracellular space] + Hypoxanthine [extracellular space] -> H+ [cytosol] + Hypoxanthine [cytosol]
   Genes: AAV43747_1

19. Potassium reversible transport  via proton symport
   H+ [extracellular space] + Potassium [extracellular space] -> H+ [cytosol] + Potassium [cytosol]
   Genes: AAV42469_1 or (AAV42848_1 and AAV42849_1)

20. Lactose transport via proton symport
   H+ [extracellular space] + Lactose [extracellular space] <-> H+ [cytosol] + Lactose [cytosol]

21. LYStiDF
   L-Lysine [extracellular space] <-> L-Lysine [cytosol]
   Genes: AAV43700_1

22. Maltotetraose transport via ABC system, EC 3.6.3
   ATP [cytosol] + H2O [cytosol] + Maltotetraose [extracellular space] -> ADP [cytosol] + H+ [cytosol] + Maltotetraose [cytosol] + Phosphate [cytosol]

23. Melibiose transport in via symport
   H+ [extracellular space] + Melibiose [extracellular space] -> H+ [cytosol] + Melibiose [cytosol]
   Genes: AAV43284_1

24. Sodium proton antiporter  HNA is 11
   Sodium [cytosol] + H+ [extracellular space] -> H+ [cytosol] + Sodium [extracellular space]
   Genes: AAV42077_1 or AAV42419_1 or AAV42828_1

25. Sodium proton antiporter (H:NA is 1.5)
   2 Sodium [cytosol] + 3 H+ [extracellular space] -> 3 H+ [cytosol] + 2 Sodium [extracellular space]
   Genes: AAV42828_1

26. Ammonia reversible transport
   Ammonium [extracellular space] <-> Ammonium [cytosol]
   Genes: AAV42358_1 (can also be spontaneous)

27. Nmntp
   H+ [extracellular space] + NMN [extracellular space] -> H+ [cytosol] + NMN [cytosol]

28. O2 transport  diffusion
   O2 [extracellular space] <-> O2 [cytosol]
   Genes: none (spontaneous)

29. Pantothenate sodium symporter
   Sodium [extracellular space] + (R)-Pantothenate [extracellular space] <-> Sodium [cytosol] + (R)-Pantothenate [cytosol]

30. Spermidine transport out via proton antiport
   Spermidine [cytosol] + H+ [extracellular space] -> H+ [cytosol] + Spermidine [extracellular space]
   Genes: AAV43270_1

31. Urea transport via facilitate diffusion
   Urea [extracellular space] <-> Urea [cytosol]
   Genes: AAV43261_1

32. Ornithine transport via diffusion
   Ornithine [extracellular space] <-> Ornithine [cytosol]
   Genes: AAV43700_1

33. Putrescine/ornithine antiporter
   Ornithine [cytosol] + Putrescine [extracellular space] <-> Putrescine [cytosol] + Ornithine [extracellular space]
   Genes: AAV42494_1